L-tyrosine degradation I in an organism or community that the file does not name
Subsystem of BH (cumbof/muODE), a genome-scale metabolic model of an organism or community that the file does not name. It holds 12 reactions and 11 genes.

reaction | equation | compartment | EC | gene rule | PMID
methionine aminotransferase | L-Tyrosine + 4-methylthio 2-oxobutyrate <=> L-Methionine + p-hydroxyphenylpyruvate | cytosol | 2.6.1.1, 2.6.1.57, 2.6.1.5, 2.6.1.27 | CP136423_1_1343 or CP136423_1_1814 or CP136423_1_191 or CP136423_1_2643 or CP136423_1_3022 or CP136423_1_324 or CP136423_1_363 or CP136423_1_493 or CP136423_1_752 or CP136423_1_846 or CP136423_1_990 | -
2-keto-4-methylthiobutyrate transamination | L-Glutamate + 4-methylthio 2-oxobutyrate <=> 2-Oxoglutarate + L-Methionine | cytosol | 2.6.1.1, 2.6.1.57, 2.6.1.27 | CP136423_1_1343 or CP136423_1_1814 or CP136423_1_191 or CP136423_1_2643 or CP136423_1_3022 or CP136423_1_324 or CP136423_1_363 or CP136423_1_493 or CP136423_1_752 or CP136423_1_846 or CP136423_1_990 | -
L-Aspartate:2-oxoglutarate aminotransferase | 2-Oxoglutarate + L-Aspartate <=> L-Glutamate + Oxaloacetate | cytosol | 2.6.1.1, 2.6.1.57, 2.6.1.27 | CP136423_1_1343 or CP136423_1_1814 or CP136423_1_191 or CP136423_1_2643 or CP136423_1_3022 or CP136423_1_324 or CP136423_1_363 or CP136423_1_493 or CP136423_1_752 or CP136423_1_846 or CP136423_1_990 | -
L-Tryptophan:2-oxoglutarate aminotransferase | 2-Oxoglutarate + L-Tryptophan <=> L-Glutamate + Indolepyruvate | cytosol | 2.6.1.1, 2.6.1.57, 2.6.1.27 | CP136423_1_1343 or CP136423_1_1814 or CP136423_1_191 or CP136423_1_2643 or CP136423_1_3022 or CP136423_1_324 or CP136423_1_363 or CP136423_1_493 or CP136423_1_752 or CP136423_1_846 or CP136423_1_990 | -
L-Phenylalanine:2-oxoglutarate aminotransferase | 2-Oxoglutarate + L-Phenylalanine <=> L-Glutamate + Phenylpyruvate | cytosol | 2.6.1.1, 2.6.1.57, 2.6.1.27 | CP136423_1_1343 or CP136423_1_1814 or CP136423_1_191 or CP136423_1_2643 or CP136423_1_3022 or CP136423_1_324 or CP136423_1_363 or CP136423_1_493 or CP136423_1_752 or CP136423_1_846 or CP136423_1_990 | -
L-Tyrosine:2-oxoglutarate aminotransferase | 2-Oxoglutarate + L-Tyrosine <=> L-Glutamate + p-hydroxyphenylpyruvate | cytosol | 2.6.1.1, 2.6.1.57, 2.6.1.27 | CP136423_1_1343 or CP136423_1_1814 or CP136423_1_191 or CP136423_1_2643 or CP136423_1_3022 or CP136423_1_324 or CP136423_1_363 or CP136423_1_493 or CP136423_1_752 or CP136423_1_846 or CP136423_1_990 | -
L-Cysteine:2-oxoglutarate aminotransferase | 2-Oxoglutarate + L-Cysteine <=> L-Glutamate + Mercaptopyruvate | cytosol | 2.6.1.1, 2.6.1.57, 2.6.1.27 | CP136423_1_1343 or CP136423_1_1814 or CP136423_1_191 or CP136423_1_2643 or CP136423_1_3022 or CP136423_1_324 or CP136423_1_363 or CP136423_1_493 or CP136423_1_752 or CP136423_1_846 or CP136423_1_990 | -
L-Cysteate:2-oxoglutarate aminotransferase | 2-Oxoglutarate + L-Cysteate <=> L-Glutamate + 3-Sulfopyruvate | cytosol | 2.6.1.1, 2.6.1.57, 2.6.1.27 | CP136423_1_1343 or CP136423_1_1814 or CP136423_1_191 or CP136423_1_2643 or CP136423_1_3022 or CP136423_1_324 or CP136423_1_363 or CP136423_1_493 or CP136423_1_752 or CP136423_1_846 or CP136423_1_990 | -
3-Sulfino-L-alanine:2-oxoglutarate aminotransferase | 2-Oxoglutarate + 3-Sulfinoalanine <=> L-Glutamate + 3-Sulfinopyruvate | cytosol | 2.6.1.1, 2.6.1.57, 2.6.1.27 | CP136423_1_1343 or CP136423_1_1814 or CP136423_1_191 or CP136423_1_2643 or CP136423_1_3022 or CP136423_1_324 or CP136423_1_363 or CP136423_1_493 or CP136423_1_752 or CP136423_1_846 or CP136423_1_990 | -
5-Hydroxy-L-tryptophan:2-oxoglutarate aminotransferase | 2-Oxoglutarate + 5-Hydroxy-L-tryptophan <=> L-Glutamate + 5-Hydroxyindolepyruvate | cytosol | 2.6.1.1, 2.6.1.57, 2.6.1.27 | CP136423_1_1343 or CP136423_1_1814 or CP136423_1_191 or CP136423_1_2643 or CP136423_1_3022 or CP136423_1_324 or CP136423_1_363 or CP136423_1_493 or CP136423_1_752 or CP136423_1_846 or CP136423_1_990 | -
L-erythro-4-Hydroxyglutamate:2-oxoglutarate aminotransferase | 2-Oxoglutarate + (2S,4R)-2-amino-4-hydroxypentanedioate <=> L-Glutamate + (2R)-2-hydroxy-4-oxopentanedioate | cytosol | 2.6.1.1, 2.6.1.57, 2.6.1.27 | CP136423_1_1343 or CP136423_1_1814 or CP136423_1_191 or CP136423_1_2643 or CP136423_1_3022 or CP136423_1_324 or CP136423_1_363 or CP136423_1_493 or CP136423_1_752 or CP136423_1_846 or CP136423_1_990 | -
L-arogenate:2-oxoglutarate aminotransferase | Oxaloacetate + Pretyrosine <=> L-Aspartate + Prephenate | cytosol | 2.6.1.1, 2.6.1.57, 2.6.1.27 | CP136423_1_1343 or CP136423_1_1814 or CP136423_1_191 or CP136423_1_2643 or CP136423_1_3022 or CP136423_1_324 or CP136423_1_363 or CP136423_1_493 or CP136423_1_752 or CP136423_1_846 or CP136423_1_990 | -